ARA (lmarmiesse/TIMViz): superpathway of choline biosynthesis
Organism: Arabidopsis thaliana
11 reactions and 28 genes.

1. PHOSCHOL-RXN, EC 3.1.4.4
   H2O + a phosphatidylcholine → H+ + a 1,2-diacyl-sn-glycerol 3-phosphate + choline  (cytosol)
   Genes: PLDALPHA2 or PLDGAMMA3 or PLDBETA2 or PLDP2 or PLDGAMMA2 or PLDALPHA3 or GQT-2578 or GQT-486 or GQT-485 or PLDEPSILON or PLDALPHA1 or PLDBETA1 or PLDGAMMA1 or PLDDELTA or PLDP1 or PLDALPHA2 or PLDGAMMA3 or PLDBETA2 or PLDP2 or PLDGAMMA2 or PLDALPHA3 or GQT-2578 or GQT-486 or GQT-485 or PLDEPSILON or PLDALPHA1 or PLDBETA1 or PLDGAMMA1 or PLDDELTA or PLDP1 or PLDALPHA2 or PLDGAMMA3 or PLDBETA2 or PLDP2 or PLDGAMMA2 or PLDALPHA3 or GQT-2578 or GQT-486 or GQT-485 or PLDEPSILON or PLDALPHA1 or PLDBETA1 or PLDGAMMA1 or PLDDELTA or PLDP1

2. 2.7.7.15-RXN
   H+ + CTP + phosphocholine → diphosphate + CDP-choline  (cytosol)
   Genes: CCT2 or CCT1 or CCT2 or CCT1 or CCT2 or CCT1

3. RXN-5641
   H+ + L-serine → ethanolamine + CO2  (cytosol)
   Genes: EMB1075

4. RXN-5761
   ethanolamine + S-adenosyl-L-methionine → H+ + S-adenosyl-L-homocysteine + N-monomethylethanolamine  (cytosol)

5. RXN-5762
   S-adenosyl-L-methionine + N-monomethylethanolamine → H+ + S-adenosyl-L-homocysteine + N-dimethylethanolamine  (cytosol)

6. RXN-5763
   N-dimethylethanolamine + S-adenosyl-L-methionine → H+ + S-adenosyl-L-homocysteine + choline  (cytosol)

7. ETHANOLAMINE-KINASE-RXN, EC 2.7.1.82
   ethanolamine + ATP → H+ + ADP + phosphoryl-ethanolamine  (cytosol)
   Genes: CK1 or AT4G09760 or emb1187 or AT1G74320 or GQT-1965 or CK1 or AT4G09760 or emb1187 or AT1G74320 or GQT-1965

8. 2.1.1.103-RXN
   phosphoryl-ethanolamine + S-adenosyl-L-methionine → H+ + S-adenosyl-L-homocysteine + N-methylethanolamine phosphate  (cytosol)
   Genes: AT1G73600 or PMEAMT or GQT-2444 or GQT-1461 or XPL1 or AT1G73600 or PMEAMT or GQT-2444 or GQT-1461 or XPL1 or AT1G73600 or PMEAMT or GQT-2444 or GQT-1461 or XPL1 or AT1G73600 or PMEAMT or GQT-2444 or GQT-1461 or XPL1

9. RXN-5642, EC 2.1.1.103
   N-methylethanolamine phosphate + S-adenosyl-L-methionine → N-dimethylethanolamine phosphate + H+ + S-adenosyl-L-homocysteine  (cytosol)
   Genes: AT1G73600 or PMEAMT or GQT-2444 or GQT-1461 or XPL1 or AT1G73600 or PMEAMT or GQT-2444 or GQT-1461 or XPL1 or AT1G73600 or PMEAMT or GQT-2444 or GQT-1461 or XPL1

10. RXN-5643, EC 2.1.1.103
   N-dimethylethanolamine phosphate + S-adenosyl-L-methionine → H+ + S-adenosyl-L-homocysteine + phosphocholine  (cytosol)
   Genes: PMEAMT or AT1G73600 or GQT-2444 or GQT-1461 or XPL1 or PMEAMT or AT1G73600 or GQT-2444 or GQT-1461 or XPL1

11. RXN-5647, EC 3.1.3.75
   H2O + phosphocholine → pI + choline  (cytosol)